One subsystem of 382_genome (pavan-kumar-s/community_modelling), a genome-scale metabolic model of an organism or community that the file does not name: 5 reactions and 10 genes.

reaction | equation | compartment | EC | gene rule | PMID
nitric-oxide:ferricytochrome-c oxidoreductase | 2 H+ [cytosol] + Cytochrome c2+ [cytosol] + Nitrite [extracellular space] -> Cytochrome c3+ [cytosol] + H2O [extracellular space] + NO [extracellular space] | several | 1.7.2.1, 1.9.3.2 | NODE_1_4011836_4012972 or NODE_2_124970_126103 | -
NarA | Nitrate + Ubiquinol-8 -> H2O + Nitrite + Ubiquinone-8 | cytosol | 1.7.5.1 | (NODE_1_71742_68005 or NODE_2_431769_435509) and (NODE_1_68005_66491 or NODE_2_435509_437044) and (NODE_1_65769_65092 or NODE_2_437751_438428) and (NODE_1_852454_849971 or NODE_1_2906665_2904590) | -
nitric-oxide:ferricytochrome-c2 oxidoreductase | 2 H+ + Nitrite + Ferrocytochrome c2 -> H2O + Ferricytochrome c2 + NO | cytosol | 1.7.2.1, 1.9.3.2 | NODE_1_4011836_4012972 or NODE_2_124970_126103 | -
nitric-oxide:oxidized azurin oxidoreductase | 2 H+ + Nitrite + Reduced azurin -> H2O + NO + Oxidized azurin | cytosol | 1.7.2.1, 1.9.3.2 | NODE_1_4011836_4012972 or NODE_2_124970_126103 | -
Nitrite reductase (NO forming) | 2 H+ + Cytochrome c2+ + Nitrite -> H2O + Cytochrome c3+ + NO | cytosol | 1.7.2.1, 1.9.3.2 | NODE_1_4011836_4012972 or NODE_2_124970_126103 | -

Genes: NODE_1_4011836_4012972, NODE_2_124970_126103, NODE_1_71742_68005, NODE_2_431769_435509, NODE_1_68005_66491, NODE_2_435509_437044, NODE_1_65769_65092, NODE_2_437751_438428, NODE_1_852454_849971, NODE_1_2906665_2904590

Subsystem: nitrate reduction I (denitrification)